# Cardiolipin Biosynthesis CL(16:0/16:0/20:0/20:1(11Z)) (SMP0011600, PW012458)

Organism: Saccharomyces cerevisiae
Category: Metabolic

## Summary
The biosynthesis of cardiolipin (CL) begins in the endoplasmic reticulum. Glycerone phosphate interacts with an NADPH resulting in the release of NADP and glycerol 3-phosphate. Glycerol 3-phosphate reacts with glycerol-3-phosphate O-acyltransferase resulting in the release of 1-acyl-sn-glycerol 3-phosphate (lysophosphatidic acid or LysoPA). The resulting compound reacts with an acyl-CoA via lysophosphatidate acyltransferase, resulting in the release of a phosphatidic acid (PA or 1,2-diacyl-sn-glycerol 3-phosphate). Phosphatidic acid is transported to the mitochondrial outer membrane. Once in, it gets transported into the mitochondrial inner membrane. The phosphatidic acid reacts with cytidine triphosphate through a phosphatidate cytidyltransferase resulting in the release of a CDP-diacylglycerol (CDP-DG). The resulting compound reacts with a glycerol 3-phosphate through a CDP-diacylglycerol-glycerol-3-phosphate 3-phosphatidyltransferase resulting in the release of cytidine monophosphate and phosphatidylglycerophosphate (PGP). PGP reacts with phosphatidylglycerophosphatase GEP4 resulting in the release of phosphatidylglycerol (PG). PG reacts with a CDP-DG through a cardiolipin synthase resulting in the release of CL and cytidine monophosphate. Cardiolipin remodelling begins with the removal of an acyl chain to form 1-monolysocardiolipin (1-MLCL) via the lipase Cld1p. This is followed by the enzyme Taz1p transferring an acyl chain from a phospholipid (e.g. phosphatidylcholine) to reform cardiolipin.

## Proteins
Glycerol-3-phosphate O-acyltransferase 2 (GPT2, P36148); Glycerol-3-phosphate O-acyltransferase 1 (SCT1, P32784); acyl-CoA:lyso-phospholipid acyltransferase (ALE1, Q08548); Probable 1-acyl-sn-glycerol-3-phosphate acyltransferase (SLC1, P33333); Lipase 4 (TGL4, P36165); Lysophosphatidic acid:oleoyl-CoA acyltransferase 1 (LOA1, Q06508); Lipase 5 (TGL5, Q12043); CDP-diacylglycerol--glycerol-3-phosphate 3-phosphatidyltransferase (PGS1, P25578); Phosphatidate cytidylyltransferase, mitochondrial (TAM41, P53230); Phosphatidylglycerophosphatase GEP4, mitochondrial (GEP4, P38812); Protein UPS1, mitochondrial (UPS1, Q05776); Mitochondrial distribution and morphology protein 34 (MDM34, P53083); Phosphatidate cytidylyltransferase (CDS1, P38221); Mitochondrial distribution and morphology protein 35 (MDM35, O60200); Maintenance of mitochondrial morphology protein 1 (MMM1, P41800); Mitochondrial distribution and morphology protein 10 (MDM10, P18409); Mitochondrial distribution and morphology protein 12 (MDM12, Q92328); Cardiolipin synthase (CMP-forming) (CRD1, Q07560); lipase Cldp1 (CENPK1137D_3078, N1P9W4); transacylase Taz1p (CENPK1137D_1833, N1NWI7)

## Metabolites
(2E)-Hexadecenoyl-CoA; 1-MLCL(0:0/16:0/16:0/20:0); 1-palmitoylglycerol 3-phosphate; 2-MLCL(16:0/16:0/20:0/0:0); CDP-DG(16:0/16:0); CDP-DG(20:0/20:1(11Z)); CL(16:0/16:0/20:0/20:1(11Z)); Coenzyme A; Cytidine monophosphate; Cytidine triphosphate; Glycerol 3-phosphate; Glycerone phosphate; Hydrogen Ion; NADP; NADPH; PA(16:0/16:0); PG(16:0/16:0); PGP(16:0/16:0); Palmityl-CoA; Phosphate; Pyrophosphate; Water

## Reactions and transport
1. Hydrogen Ion + Glycerone phosphate + NADPH => NADP + Glycerol 3-phosphate
2. (2E)-Hexadecenoyl-CoA + Glycerol 3-phosphate => Coenzyme A + 1-palmitoylglycerol 3-phosphate; catalysed by Glycerol-3-phosphate O-acyltransferase (GPT2, SCT1)
3. Palmityl-CoA + 1-palmitoylglycerol 3-phosphate => Coenzyme A + PA(16:0/16:0); catalysed by oleoyl-CoA: lysophosphatidate acyltransferase (LOA1, ALE1, TGL4, SLC1, TGL5)
4. Transport: PA(16:0/16:0) [Mitochondrial Outer Membrane] => PA(16:0/16:0) [Inner Membrane]; transporter: Ups1/Mdm35p heterodimer (UPS1, MDM35)
5. Transport: PA(16:0/16:0) [Endoplasmic Reticulum] => PA(16:0/16:0) [Mitochondrial Outer Membrane]; transporter: ERMES COMPLEX (MMM1, MDM12, MDM10, MDM34)
6. Cytidine triphosphate + Hydrogen Ion + PA(16:0/16:0) => Pyrophosphate + CDP-DG(16:0/16:0); catalysed by Phosphatidate cytidylyltransferase (CDS1, TAM41); EC 2.7.7.41
7. Glycerol 3-phosphate + CDP-DG(16:0/16:0) => Cytidine monophosphate + PGP(16:0/16:0) + Hydrogen Ion; catalysed by CDP-diacylglycerol--glycerol-3-phosphate 3-phosphatidyltransferase (PGS1); EC 2.7.8.5
8. Water + PGP(16:0/16:0) => PG(16:0/16:0) + Phosphate; catalysed by Phosphatidylglycerophosphatase GEP4, mitochondrial (GEP4); EC 3.1.3.27
9. CDP-DG(20:0/20:1(11Z)) + PG(16:0/16:0) => Cytidine monophosphate + CL(16:0/16:0/20:0/20:1(11Z)) + Hydrogen Ion; catalysed by Cardiolipin synthase (CMP-forming) (CRD1); EC 2.7.8.41
10. CL(16:0/16:0/20:0/20:1(11Z)) => CL(16:0/16:0/20:0/20:1(11Z)) (the change is not specified)
11. CL(16:0/16:0/20:0/20:1(11Z)) => 1-MLCL(0:0/16:0/16:0/20:0); catalysed by lipase Cldp1 (CENPK1137D_3078)
12. 1-MLCL(0:0/16:0/16:0/20:0) => 2-MLCL(16:0/16:0/20:0/0:0)
13. 2-MLCL(16:0/16:0/20:0/0:0) => 2-MLCL(16:0/16:0/20:0/0:0) (the change is not specified)
14. 2-MLCL(16:0/16:0/20:0/0:0) => CL(16:0/16:0/20:0/20:1(11Z)); catalysed by transacylase Taz1p (CENPK1137D_1833)